One subsystem of Lactobacillus plantarum strain D13 (Tjmoutinho/Lactobacillus), a genome-scale metabolic model of Lactiplantibacillus plantarum: 14 reactions and 20 genes.
The model file names no subsystems; reactions are grouped by the subsystem or pathway that their identifiers have in BiGG, VMH, KEGG or MetaCyc, so a group may be only a fragment of its pathway.

reaction | equation | compartment | EC | gene rule | PMID
Succinate-semialdehyde:NADP+ oxidoreductase | H2O + NADP + 4-Oxobutanoate => NADPH + Succinate + 2 H+ | cytosol | 1.2.1.16, 1.2.1.79 | 1590_._594_._peg_._281 | -
N-Acetyl-L-aspartate amidohydrolase | H2O + N-Acetyl-L-aspartate <=> Acetate + L-Aspartate | cytosol | 3.5.1.15 | 1590_._594_._peg_._2290 | -
L-aspartate:L-glutamine amido-ligase (AMP-forming) | H2O + ATP + L-Aspartate + L-Glutamine => PPi + AMP + L-Glutamate + 2 H+ + L-Asparagine | cytosol | 6.3.5.4 | 1590_._594_._peg_._286 or 1590_._594_._peg_._927 | -
L-Glutamate:ammonia ligase (ADP-forming) | ATP + NH3 + L-Glutamate => ADP + Phosphate + L-Glutamine + H+ | cytosol | 6.3.1.2 | 1590_._594_._peg_._132 | -
L-Glutamate:NADP+ oxidoreductase (deaminating) | H2O + NADP + L-Glutamate <=> NADPH + NH3 + 2-Oxoglutarate + H+ | cytosol | 1.4.1.3, 1.4.1.4 | 1590_._594_._peg_._2912 | -
L-Aspartate:2-oxoglutarate aminotransferase | 2-Oxoglutarate + L-Aspartate <=> L-Glutamate + Oxaloacetate | cytosol | 2.6.1.1 | 1590_._594_._peg_._1031 or 1590_._594_._peg_._1624 or 1590_._594_._peg_._1885 or 1590_._594_._peg_._2343 or 1590_._594_._peg_._2344 or 1590_._594_._peg_._2742 or 1590_._594_._peg_._2744 | -
L-glutamate 1-carboxy-lyase (4-aminobutanoate-forming) | L-Glutamate + H+ => CO2 + GABA | cytosol | 4.1.1.15 | 1590_._594_._peg_._2106 | -
L-Asparagine amidohydrolase | H2O + L-Asparagine => NH3 + L-Aspartate | cytosol | 3.5.1.1, 3.5.1.38 | 1590_._594_._peg_._2387 | -
L-Aspartate:ammonia ligase (AMP-forming) | ATP + NH3 + L-Aspartate => PPi + AMP + 2 H+ + L-Asparagine | cytosol | 6.3.1.1, 6.3.5.4 | 1590_._594_._peg_._948 | -
L-Citrulline:L-aspartate ligase (AMP-forming) | ATP + L-Aspartate + Citrulline <=> PPi + AMP + 2 H+ + L-Argininosuccinate | cytosol | 6.3.4.5 | 1590_._594_._peg_._878 | -
2-(Nomega-L-arginino)succinate arginine-lyase (fumarate-forming) | L-Argininosuccinate <=> L-Arginine + Fumarate | cytosol | 4.3.2.1 | 1590_._594_._peg_._879 | -
L-Aspartate ammonia-lyase | L-Aspartate <=> NH3 + Fumarate | cytosol | 3.5.1.38, 4.3.1.1 | 1590_._594_._peg_._2166 | -
Succinate-semialdehyde:NAD+ oxidoreductase | H2O + NAD + 4-Oxobutanoate => NADH + Succinate + 2 H+ | cytosol | 1.2.1.16, 1.2.1.24 | 1590_._594_._peg_._281 | -
Carbon-dioxide:ammonia ligase (ADP-forming,carbamate-phosphorylating) | H2O + 2 ATP + CO2 + NH3 <=> 2 ADP + Phosphate + 3 H+ + Carbamoylphosphate | cytosol | 6.3.4.16, 6.3.4.16- | 1590_._594_._peg_._3084 | -

Genes: 1590_._594_._peg_._281, 1590_._594_._peg_._286, 1590_._594_._peg_._927, 1590_._594_._peg_._879, 1590_._594_._peg_._2290, 1590_._594_._peg_._948, 1590_._594_._peg_._132, 1590_._594_._peg_._3084, 1590_._594_._peg_._2912, 1590_._594_._peg_._1031, 1590_._594_._peg_._1624, 1590_._594_._peg_._1885, 1590_._594_._peg_._2343, 1590_._594_._peg_._2344, 1590_._594_._peg_._2742, 1590_._594_._peg_._2744, 1590_._594_._peg_._2106, 1590_._594_._peg_._878, 1590_._594_._peg_._2387, 1590_._594_._peg_._2166

Subsystem: Alanine, aspartate and glutamate metabolism